One subsystem of Gut microbiome atlas model msp_0213, a genome-scale metabolic model of Flavonifractor plautii (metagenomic species pangenome msp_0213): 5 reactions.
The model file names no subsystems; reactions are grouped by the subsystem or pathway that their identifiers have in BiGG, VMH, KEGG or MetaCyc, so a group may be only a fragment of its pathway.

reaction | equation | compartment | EC | gene rule | PMID
Chloroacetic acid halidohydrolase | H2O + Chloroacetic acid <=> H+ + Cl- + Glycolate | cytosol | 3.8.1.2, 3.8.1.3 | - | -
1,3,4,6-Tetrachloro-1,4-cyclohexadiene chlorohydrolase | H2O + 1,3,4,6-Tetrachloro-1,4-cyclohexadiene <=> H+ + Cl- + 2,4,5-Trichloro-2,5-cyclohexadiene-1-ol | cytosol | 3.8.1.5 | - | -
rxn03671 | H2O + 2,4,5-Trichloro-2,5-cyclohexadiene-1-ol <=> H+ + Cl- + 2,5-Dichloro-2,5-cyclohexadiene-1,4-diol | cytosol | 3.8.1.5 | - | -
beta-hexachlorocyclohexane halidohydrolase | H2O + beta-BHC <=> H+ + Cl- + beta-2,3,4,5,6-Pentachlorocyclohexanol | cytosol | 3.8.1.5 | - | -
beta-2,3,4,5,6-Pentachlorocyclohexanol halidohydrolase | H2O + beta-2,3,4,5,6-Pentachlorocyclohexanol <=> H+ + Cl- + beta-2,3,5,6-Tetrachloro-1,4-cyclohexanediol | cytosol | 3.8.1.5 | - | -

Subsystem: Chlorocyclohexane and chlorobenzene degradation